A KEGG organism pathway
Organism: Campylobacter coli RM4661 (Prokaryotes > Bacteria > Campylobacterota > Campylobacter)
Derived from the reference map by orthology, which does not show that the pathway is active here.

Genes:
- YSS_03815: serine acetyltransferase [K00640; EC 2.3.1.30]
- YSS_02800: alginate O-acetyltransferase complex protein AlgI [K19294]

The pathway described above: Exopolysaccharide biosynthesis - Campylobacter coli RM4661
KEGG pathway ccy00543
Class: Metabolism > Glycan biosynthesis and metabolism

Extracellular polysaccharides or exopolysaccharides (EPS) are diverse macromolecules synthesized by microorganisms and secreted into the surrounding environment. Major parts of biofilms for bacterial communities are formed by exopolysaccharides, such as colonic acid, alginate, Psl polysaccharide, poly-N-acetyl-glucosamine and vibrio polysaccharide. Other examples of EPSs include amylovoran and stewartan in plant-pathogenic bacteria, as well as industrially used xanthan.
